Path2Models BMID000000141560: Ascorbate and aldarate metabolism
Organism: Bacillus anthracis (strain CDC 684 / NRRL 3495)
4 reactions and 7 genes.
The model assigns no subsystems; reactions are grouped by the KEGG pathway of their KEGG reaction, so a group may be only a fragment of its pathway. Arrows are two-way because the pipeline did not curate directions.

- H2O + NADP(+) + 2,5-dioxopentanoate <=> 2 H(+) + 2-oxoglutarate + NADPH in the intracellular. 2,5-dioxopentanoate:NADP+ 5-oxidoreductase (EC 1.2.1.-, 1.2.1.26, 1.2.1.3), encoded by BAMEG_1021 or BAMEG_1765 or BAMEG_3300.
- H2O + UDP-D-glucose(2-) + 2 NAD(+) <=> 3 H(+) + 2 NADH(2-) + UDP-alpha-D-glucuronate(3-) in the intracellular. UDP-glucose:NAD+ 6-oxidoreductase (EC 1.1.1.22), encoded by BAMEG_5484 or BAMEG_A0123.
- H(+) + NADH(2-) + L-galactono-1,4-lactone <=> L-galactopyranose + NAD(+) in the intracellular. L-galactose:NAD+ 1-oxidoreductase (EC 1.1.1.122, 1.1.1.316), encoded by BAMEG_1164 or BAMEG_5113.
- 3 H(+) + NADH(2-) + D-glucarate <=> D-glucurono-6,3-lactone + 2 H2O + NAD(+) in the intracellular. D-Glucuronolactone:NAD+ oxidoreductase (EC 1.2.1.3), encoded by BAMEG_1021 or BAMEG_1765 or BAMEG_3300.

Genes: BAMEG_5484, BAMEG_A0123, BAMEG_1021, BAMEG_1765, BAMEG_3300, BAMEG_1164, BAMEG_5113